Tyrosine, Tryptophan, and Phenylalanine Metabolism in Bacillus massiliosenegalensis JC6
Subsystem of EMBL GEMs Bacillus massiliosenegalensis JC6, a genome-scale metabolic model of Bacillus massiliosenegalensis JC6. It holds 22 reactions and 24 genes.
The model file names no subsystems; reactions are grouped by the subsystem or pathway that their identifiers have in BiGG, VMH, KEGG or MetaCyc, so a group may be only a fragment of its pathway.

reaction | equation | compartment | EC | gene rule | PMID
DDPA: 3-deoxy-D-arabino-heptulosonate 7-phosphate synthetase | D-Erythrose 4-phosphate + H2O + Phosphoenolpyruvate → 2-Dehydro-3-deoxy-D-arabino-heptonate 7-phosphate + Phosphate | cytosol | 2.5.1.54 | WP_019154880.1 | -
DHQS: 3-dehydroquinate synthase | 2-Dehydro-3-deoxy-D-arabino-heptonate 7-phosphate → 3-Dehydroquinate + Phosphate | cytosol | 4.2.3.4 | WP_019154298.1 | -
DHQTi: 3-dehydroquinate dehydratase, irreversible | 3-Dehydroquinate → 3-Dehydroshikimate + H2O | cytosol | 4.2.1.10 | WP_019155781.1 | -
SHK3Dr: Shikimate dehydrogenase | 3-Dehydroshikimate + H+ + NADPH ⇌ NADP+ + Shikimate | cytosol | 1.1.1.282 | WP_019154593.1 | -
SHKK: Shikimate kinase | ATP + Shikimate → ADP + H+ + Shikimate 5-phosphate | cytosol | 2.7.1.71 | WP_051030950.1 | -
PSCVT: 3-phosphoshikimate 1-carboxyvinyltransferase | Phosphoenolpyruvate + Shikimate 5-phosphate ⇌ 5-O-(1-Carboxyvinyl)-3-phosphoshikimate + Phosphate | cytosol | 2.5.1.19 | WP_019154294.1 | -
CHORS: Chorismate synthase | 5-O-(1-Carboxyvinyl)-3-phosphoshikimate → Chorismate + Phosphate | cytosol | 4.2.3.5 | WP_019154299.1 | -
ANS: Anthranilate synthase | Chorismate + L-Glutamine → Anthranilate + L-Glutamate + H+ + Pyruvate | cytosol | 4.1.3.27 | WP_019155787.1 or (WP_019155788.1 and WP_087946640.1) | -
ANPRT: Anthranilate phosphoribosyltransferase | Anthranilate + 5-Phospho-alpha-D-ribose 1-diphosphate → Diphosphate + N-(5-Phospho-D-ribosyl)anthranilate | cytosol | 2.4.2.18 | WP_019155787.1 | -
PRAIi: Phosphoribosylanthranilate isomerase (irreversible) | N-(5-Phospho-D-ribosyl)anthranilate → 1-(2-Carboxyphenylamino)-1-deoxy-D-ribulose 5-phosphate | cytosol | 5.3.1.24 | WP_019155785.1 | -
IGPS: Indole-3-glycerol-phosphate synthase | 1-(2-Carboxyphenylamino)-1-deoxy-D-ribulose 5-phosphate + H+ → C'-(3-Indolyl)-glycerol 3-phosphate + CO2 + H2O | cytosol | 4.1.1.48 | WP_019155786.1 | -
TRPS1: Tryptophan synthase (indoleglycerol phosphate) | C'-(3-Indolyl)-glycerol 3-phosphate + L-Serine → Glyceraldehyde 3-phosphate + H2O + L-Tryptophan | cytosol | 4.2.1.20 | WP_019155783.1 and WP_019155784.1 | -
TRPS3: Tryptophan synthase (indoleglycerol phosphate) | C'-(3-Indolyl)-glycerol 3-phosphate → Glyceraldehyde 3-phosphate + Indole | cytosol | 4.2.1.20 | WP_019155783.1 | -
TRPS2: Tryptophan synthase (indole) | Indole + L-Serine → H2O + L-Tryptophan | cytosol | 4.2.1.20 | WP_019155784.1 | -
PHETA1: Phenylalanine transaminase | 2-Oxoglutarate + L-Phenylalanine ⇌ L-Glutamate + Phenylpyruvate | cytosol | 2.6.1.9 | WP_019153132.1 or WP_019153695.1 or WP_019154296.1 or WP_019155896.1 or WP_019155929.1 or WP_026073525.1 | -
TYRTA: Tyrosine transaminase | 2-Oxoglutarate + L-Tyrosine ⇌ 3-(4-Hydroxyphenyl)pyruvate + L-Glutamate | cytosol | 2.6.1.1, 2.6.1.5, 2.6.1.57 | WP_019153132.1 or WP_019153695.1 or WP_019154296.1 or WP_019155896.1 or WP_019155929.1 or WP_026073525.1 | -
IOR3b: Indolepyruvate ferredoxin oxidoreductase (hydroxyphenylpyvurate) | 3-(4-Hydroxyphenyl)pyruvate + CoA + Ferredoxin (oxidized form 4:2) ⇌ CO2 + H+ + 4 Hydroxyphenylacetyl CoA C29H42N7O18P3S + Ferredoxin (reduced form 4:2) | cytosol | - | - | -
IOR2b: Indolepyruvate ferredoxin oxidoreductase (phenylpyvurate) | CoA + Phenylpyruvate + Ferredoxin (oxidized form 4:2) ⇌ CO2 + H+ + Phenylacetyl-CoA + Ferredoxin (reduced form 4:2) | cytosol | - | - | -
IORb: Indolepyruvate ferredoxin oxidoreductase | CoA + Indolepyruvate + Ferredoxin (oxidized form 4:2) ⇌ CO2 + H+ + Ferredoxin (reduced form 4:2) + S-2-(indol-3-yl)acetyl-CoA | cytosol | - | - | -
CHORM: Chorismate mutase | Chorismate → Prephenate | cytosol | 5.4.99.5 | WP_019154297.1 or WP_019154666.1 or WP_019154880.1 | -
PPND: Prephenate dehydrogenase | NAD+ + Prephenate → 3-(4-Hydroxyphenyl)pyruvate + CO2 + NADH | cytosol | 1.3.1.12 | WP_026073403.1 | -
PPNDH: Prephenate dehydratase | H+ + Prephenate → CO2 + H2O + Phenylpyruvate | cytosol | 4.2.1.91 | WP_019154665.1 | -